382_genome (pavan-kumar-s/community_modelling): spermidine biosynthesis I
Organism: an organism or community that the file does not name
4 reactions and 2 genes.

reaction | equation | compartment | EC | gene rule | PMID
S-adenosyl-L-methionine carboxy-lyase [(5-deoxy-5-adenosyl)(3-aminopropyl)methylsulfonium-forming] | H+ + S-Adenosyl-L-methionine => CO2 + S-Adenosylmethioninamine | cytosol | 4.1.1.50 | NODE_1_3426170_3425379 | -
S-Adenosylmethioninamine:putrescine 3-aminopropyltransferase | S-Adenosylmethioninamine + Putrescine <=> H+ + 5-Methylthioadenosine + Spermidine | cytosol | 2.5.1.16 | NODE_1_3427052_3426189 | -
S-adenosylmethioninamine:spermidine 3-aminopropyltransferase | S-Adenosylmethioninamine + Spermidine <=> H+ + 5-Methylthioadenosine + Spermine | cytosol | 2.5.1.22 | NODE_1_3427052_3426189 | -
S-adenosylmethioninamine:cadaverine 3-aminopropyltransferase | S-Adenosylmethioninamine + Cadaverine <=> H+ + 5-Methylthioadenosine + Aminopropylcadaverine | cytosol | 2.5.1.16 | NODE_1_3427052_3426189 | -